Mitochondrial transporters - characterised in Mus musculus
Subsystem of mitoMAP (BondonMickael/M_xanthus-E_coli-Predation), a genome-scale metabolic model of Mus musculus. It holds 30 reactions and 34 genes.

- Orthophosphate [mitochondrion] + Succinate [cytosol] ⇌ Orthophosphate [cytosol] + Succinate [mitochondrion]. SUCCt2m Dicarboxylate carrier (DIC) - antiport succinate for phosphate, encoded by Slc25a10 or ENSG00000183048.
- Sulfite [mitochondrion] + Succinate [cytosol] ⇌ Sulfite [cytosol] + Succinate [mitochondrion]. r0830 Dicarboxylate carrier (DIC) - antiport succinate for sulfite, encoded by Slc25a10 or ENSG00000183048.
- Sulfite [mitochondrion] + (S)-Malate [cytosol] ⇌ Sulfite [cytosol] + (S)-Malate [mitochondrion]. MALSO3tm Dicarboxylate carrier (DIC) - antiport malate for sulfite, encoded by Slc25a10 or ENSG00000183048.
- Citrate [cytosol] + (S)-Malate [mitochondrion] + H [mitochondrion] + Proton Motive Force [mitochondrion] ⇌ Citrate [mitochondrion] + (S)-Malate [cytosol] + H [cytosol] + Proton Motive Force [cytosol]. CITtamB Citrate Carrier (CIC) - Citrate for Malate, encoded by Gsr or ENSG00000100075.
- Isocitrate [mitochondrion] + (S)-Malate [cytosol] + H [cytosol] + Proton Motive Force [cytosol] → Isocitrate [cytosol] + (S)-Malate [mitochondrion] + H [mitochondrion] + Proton Motive Force [mitochondrion]. r0913 Citrate Carrier (CIC) - Isocitrate for Malate, encoded by Slc25a1 or ENSG00000100075.
- Phosphoenolpyruvate [cytosol] + Citrate [mitochondrion] + H [mitochondrion] + Proton Motive Force [mitochondrion] ⇌ Phosphoenolpyruvate [mitochondrion] + Citrate [cytosol] + H [cytosol] + Proton Motive Force [cytosol]. CITtbm Citrate Carrier (CIC) - Citrate for PEP, encoded by Slc25a1 or ENSG00000100075.
- Citrate [cytosol] + Isocitrate [mitochondrion] + H [cytosol] + Proton Motive Force [cytosol] → Citrate [mitochondrion] + Isocitrate [cytosol] + H [mitochondrion] + Proton Motive Force [mitochondrion]. r0917 Citrate Carrier (CIC) - Citrate for Isocitrate, encoded by Slc25a1 or ENSG00000100075.
- Citrate [cytosol] + Isocitrate [mitochondrion] + H [mitochondrion] + Proton Motive Force [mitochondrion] ⇌ Citrate [mitochondrion] + Isocitrate [cytosol] + H [cytosol] + Proton Motive Force [cytosol]. r0917b mitoMap Citrate Carrier (CIC) - Citrate for Isocitrate, encoded by Slc25a1 or ENSG00000100075.
- H [cytosol] + 0.18 Proton Motive Force [cytosol] + Orthophosphate [cytosol] ⇌ H [mitochondrion] + 0.18 Proton Motive Force [mitochondrion] + Orthophosphate [mitochondrion]. PIt2mB mitoMap Phosphate carrier (PIC) - Symport phosphate and H+ together, encoded by Slc25a3 or ENSG00000075415.
- ATP [mitochondrion] + ADP [cytosol] + 0.82 Proton Motive Force [cytosol] ⇌ ATP [cytosol] + ADP [mitochondrion] + 0.82 Proton Motive Force [mitochondrion]. ATPtmB mitoMap ADP/ATP carrier - antiport ATP for ADP, encoded by ENSG00000151729 or Slc25a5 or Slc25a4 or ENSG00000005022 or ENSG00000169100.
- CoA [cytosol] + AMP [mitochondrion] + 1.64 Proton Motive Force [mitochondrion] → CoA [mitochondrion] + AMP [cytosol] + 1.64 Proton Motive Force [cytosol]. COAtmB mitoMap CoA carrier (CoAPC) - antiport CoA for AMP, encoded by Slc25a42 or ENSG00000181035.
- H [cytosol] + Proton Motive Force [cytosol] → H [mitochondrion] + Proton Motive Force [mitochondrion]. HtmB mitoMap UCP uncoupling protein - Proton Cyto to Proton Mito, encoded by Ucp2 or Ucp3 or Ucp1 or ENSG00000175567 or ENSG00000175564 or ENSG00000109424.
- CoA [cytosol] + ADP [mitochondrion] + 0.82 Proton Motive Force [mitochondrion] → CoA [mitochondrion] + ADP [cytosol] + 0.82 Proton Motive Force [cytosol]. COAtmC mitoMap CoA carrier (CoAPC) - antiport CoA for ADP, encoded by Slc25a42 or ENSG00000181035.
- H [cytosol] + 0.18 Proton Motive Force [cytosol] + L-Glutamate [cytosol] → H [mitochondrion] + 0.18 Proton Motive Force [mitochondrion] + L-Glutamate [mitochondrion]. GLUt2mB mitoMap Glutamate Carrier (GC2) - Symport L-glutamate with proton together, encoded by Slc25a18 or ENSG00000182902.
- L-Ornithine [cytosol] + L-Citrulline [mitochondrion] + 0.82 Proton Motive Force [cytosol] ⇌ L-Ornithine [mitochondrion] + L-Citrulline [cytosol] + 0.82 Proton Motive Force [mitochondrion]. ORNt4mB mitoMap Ornithine carrier (ORC1) - antiport ornithine for citrulline, encoded by Slc25a15 or ENSG00000102743.
- L-Lysine [cytosol] + L-Citrulline [mitochondrion] + 0.82 Proton Motive Force [cytosol] ⇌ L-Lysine [mitochondrion] + L-Citrulline [cytosol] + 0.82 Proton Motive Force [mitochondrion]. r2398B mitoMap Ornithine carrier (ORC1) - antiport lysine for citrulline, encoded by Slc25a15 or ENSG00000102743.
- L-Arginine [cytosol] + L-Citrulline [mitochondrion] + 0.82 Proton Motive Force [cytosol] ⇌ L-Arginine [mitochondrion] + L-Citrulline [cytosol] + 0.82 Proton Motive Force [mitochondrion]. r2402B mitoMap Ornithine carrier (ORC1) - arginine for citrulline, encoded by Slc25a15 or ENSG00000102743.
- L-Lysine [cytosol] + 0.82 Proton Motive Force [cytosol] ⇌ L-Lysine [mitochondrion] + 0.82 Proton Motive Force [mitochondrion]. LYStmB mitoMap Basic amino acid carrier (hBAC) - lysine, encoded by Slc25a29 or ENSG00000197119.
- L-Ornithine [mitochondrion] + 0.82 Proton Motive Force [mitochondrion] ⇌ L-Ornithine [cytosol] + 0.82 Proton Motive Force [cytosol]. ORNt3mB mitoMap Basic amino acid carrier (hBAC) - ornithine, encoded by Slc25a29 or ENSG00000197119.
- L-Arginine [cytosol] + 0.82 Proton Motive Force [cytosol] ⇌ L-Arginine [mitochondrion] + 0.82 Proton Motive Force [mitochondrion]. ARGtmB mitoMap Basic amino acid carrier (hBAC) - arginine, encoded by Slc25a29 or ENSG00000197119.
- H [cytosol] + Acetoacetate [cytosol] + 0.18 Proton Motive Force [mitochondrion] ⇌ H [mitochondrion] + Acetoacetate [mitochondrion] + 0.18 Proton Motive Force [cytosol]. ACACt2mB mitoMap Pyruvate Carrier - Acetoacetate transport via proton symport, encoded by (Mpc1 and Mpc2) or (ENSG00000060762 and ENSG00000143158).
- H [cytosol] + 0.18 Proton Motive Force [cytosol] + Pyruvate [cytosol] → H [mitochondrion] + Pyruvate [mitochondrion] + 0.18 Proton Motive Force [mitochondrion]. PYRt2m Pyruvate Carrier - pyruvate transport via proton symport, encoded by (Mpc1 and Mpc2) or (ENSG00000060762 and ENSG00000143158).
- 1.64 Proton Motive Force [cytosol] + Fe2 [cytosol] ⇌ 1.64 Proton Motive Force [mitochondrion] + Fe2 [mitochondrion]. FE2tm MitoFerrin carrier, encoded by Slc25a37 or Slc25a28 or ENSG00000147454 or ENSG00000155287.
- Orthophosphate [mitochondrion] + (S)-Malate [cytosol] ⇌ Orthophosphate [cytosol] + (S)-Malate [mitochondrion]. MALtm Dicarboxylate carrier (DIC) - antiport malate for phosphate, encoded by Slc25a10 or ENSG00000183048.
- (S)-Malate [cytosol] + Thiosulfate [mitochondrion] ⇌ (S)-Malate [mitochondrion] + Thiosulfate [cytosol]. MALTSULtm Dicarboxylate carrier (DIC) - antiport malate for thiosulfate, encoded by Slc25a10 or ENSG00000183048.
- (S)-Malate [cytosol] + Sulfate [mitochondrion] ⇌ (S)-Malate [mitochondrion] + Sulfate [cytosol]. MALSO4tm Dicarboxylate carrier (DIC) - antiport malate for sulfate, encoded by Slc25a10 or ENSG00000183048.
- Succinate [cytosol] + (S)-Malate [mitochondrion] ⇌ Succinate [mitochondrion] + (S)-Malate [cytosol]. SUCCt3m mitoMap Dicarboxylate carrier (DIC) - antiport succinate for malate, encoded by Slc25a10 or ENSG00000183048.
- Succinate [cytosol] + Thiosulfate [mitochondrion] ⇌ Succinate [mitochondrion] + Thiosulfate [cytosol]. r0830B mitoMap Dicarboxylate carrier (DIC) - antiport succinate for thiosulfate, encoded by Slc25a10 or ENSG00000183048.
- Sulfate [mitochondrion] + Succinate [cytosol] ⇌ Sulfate [cytosol] + Succinate [mitochondrion]. r0829 Dicarboxylate carrier (DIC) - antiport succinate for sulfate, encoded by Slc25a10 or ENSG00000183048.
- L-Histidine [cytosol] ⇌ L-Histidine [mitochondrion]. r1427 Basic amino acid carrier (hBAC) - L-histidine, encoded by Slc25a29 or ENSG00000197119.